One subsystem of blankName (saracardoso/Metabolic_Models), a genome-scale metabolic model of Homo sapiens: 76 reactions and 13 genes.

1. MAR07373, EC 3.2.1.51
   H2O + keratan sulfate I → 6-deoxy-L-galactose + keratan sulfate I, degradation product 1  (extracellular)
   Genes: FUCA2 or FUCA1 Closed in the default model.

2. MAR07375, EC 3.2.1.51
   H2O + keratan sulfate I → 6-deoxy-L-galactose + keratan sulfate I, degradation product 1  (lysosome)
   Genes: FUCA2 or FUCA1

3. MAR07376, EC 3.5.1.26
   H2O + keratan sulfate I, degradation product 1 → [protein]-L-asparagine + keratan sulfate I, degradation product 2  (lysosome)
   Genes: AGA

4. MAR07377, EC 3.2.1.96
   H2O + keratan sulfate I, degradation product 2 → keratan sulfate I, degradation product 3 + N-acetylglucosamine  (lysosome)
   Genes: ENGASE

5. MAR07378, EC 3.1.6.4, 3.2.1.18, 3.2.1.23, 3.4.16.5
   H2O + keratan sulfate I, degradation product 3 → keratan sulfate I, degradation product 4 + N-acetylneuraminate  (lysosome)
   Genes: CTSA and GALNS and GLB1 and NEU1

6. MAR07379, EC 3.1.6.4, 3.2.1.18, 3.2.1.23, 3.4.16.5
   H2O + keratan sulfate I, degradation product 4 → H+ + keratan sulfate I, degradation product 5 + sulfate  (lysosome)
   Genes: CTSA and GALNS and GLB1 and NEU1

7. MAR07380, EC 3.1.6.4, 3.2.1.18, 3.2.1.23, 3.4.16.5
   2 H2O + keratan sulfate I, degradation product 5 → 2 galactose + keratan sulfate I, degradation product 6  (lysosome)
   Genes: CTSA and GALNS and GLB1 and NEU1

8. MAR07381, EC 3.1.6.14
   H2O + keratan sulfate I, degradation product 6 → H+ + keratan sulfate I, degradation product 7 + sulfate  (lysosome)
   Genes: GNS Closed in the default model.

9. MAR07383, EC 3.2.1.52
   2 H2O + keratan sulfate I, degradation product 7 → keratan sulfate I, degradation product 8 + 2 N-acetylglucosamine  (lysosome)
   Genes: HEXB or HEXD or HEXA Closed in the default model.

10. MAR07384, EC 3.1.6.4, 3.2.1.18, 3.2.1.23, 3.4.16.5
   H2O + keratan sulfate I, degradation product 8 → galactose + keratan sulfate I, degradation product 9  (lysosome)
   Genes: CTSA and GALNS and GLB1 and NEU1

11. MAR07385, EC 3.1.6.14
   H2O + keratan sulfate I, degradation product 9 → H+ + keratan sulfate I, degradation product 10 + sulfate  (lysosome)
   Genes: GNS Closed in the default model.

12. MAR07386, EC 3.2.1.52
   H2O + keratan sulfate I, degradation product 10 → keratan sulfate I, degradation product 11 + N-acetylglucosamine  (lysosome)
   Genes: HEXB or HEXD or HEXA Closed in the default model.

13. MAR07388, EC 3.1.6.4, 3.2.1.18, 3.2.1.23, 3.4.16.5
   H2O + keratan sulfate I, degradation product 11 → galactose + keratan sulfate I, degradation product 12  (lysosome)
   Genes: CTSA and GALNS and GLB1 and NEU1

14. MAR07389, EC 3.1.6.14
   H2O + keratan sulfate I, degradation product 12 → H+ + keratan sulfate I, degradation product 13 + sulfate  (lysosome)
   Genes: GNS Closed in the default model.

15. MAR07390, EC 3.2.1.52
   H2O + keratan sulfate I, degradation product 13 → keratan sulfate I, degradation product 14 + N-acetylglucosamine  (lysosome)
   Genes: HEXB or HEXD or HEXA Closed in the default model.

16. MAR07392, EC 3.1.6.4, 3.2.1.18, 3.2.1.23, 3.4.16.5
   H2O + keratan sulfate I, degradation product 14 → galactose + keratan sulfate I, degradation product 15  (lysosome)
   Genes: CTSA and GALNS and GLB1 and NEU1

17. MAR07393, EC 3.1.6.14
   H2O + keratan sulfate I, degradation product 15 → H+ + keratan sulfate I, degradation product 16 + sulfate  (lysosome)
   Genes: GNS Closed in the default model.

18. MAR07394, EC 3.2.1.52
   H2O + keratan sulfate I, degradation product 16 → keratan sulfate I, degradation product 17 + N-acetylglucosamine  (lysosome)
   Genes: HEXB or HEXD or HEXA Closed in the default model.

19. MAR07396, EC 3.1.6.4, 3.2.1.18, 3.2.1.23, 3.4.16.5
   H2O + keratan sulfate I, degradation product 17 → galactose + keratan sulfate I, degradation product 18  (lysosome)
   Genes: CTSA and GALNS and GLB1 and NEU1

20. MAR07397, EC 3.1.6.14
   H2O + keratan sulfate I, degradation product 18 → H+ + keratan sulfate I, degradation product 19 + sulfate  (lysosome)
   Genes: GNS Closed in the default model.

21. MAR07399, EC 3.2.1.52
   H2O + keratan sulfate I, degradation product 19 → keratan sulfate I, degradation product 20 + N-acetylglucosamine  (lysosome)
   Genes: HEXB or HEXD or HEXA Closed in the default model.

22. MAR07400, EC 3.1.6.4, 3.2.1.18, 3.2.1.23, 3.4.16.5
   H2O + keratan sulfate I, degradation product 20 → galactose + keratan sulfate I, degradation product 21  (lysosome)
   Genes: CTSA and GALNS and GLB1 and NEU1

23. MAR07401, EC 3.1.6.14
   H2O + keratan sulfate I, degradation product 21 → H+ + keratan sulfate I, degradation product 22 + sulfate  (lysosome)
   Genes: GNS Closed in the default model.

24. MAR07402, EC 3.2.1.52
   H2O + keratan sulfate I, degradation product 22 → keratan sulfate I, degradation product 23 + N-acetylglucosamine  (lysosome)
   Genes: HEXB or HEXD or HEXA Closed in the default model.

25. MAR07404, EC 3.1.6.4, 3.2.1.18, 3.2.1.23, 3.4.16.5
   H2O + keratan sulfate I, degradation product 23 → galactose + keratan sulfate I, degradation product 24  (lysosome)
   Genes: CTSA and GALNS and GLB1 and NEU1

26. MAR07405, EC 3.1.6.14
   H2O + keratan sulfate I, degradation product 24 → H+ + keratan sulfate I, degradation product 25 + sulfate  (lysosome)
   Genes: GNS Closed in the default model.

27. MAR07406, EC 3.2.1.52
   H2O + keratan sulfate I, degradation product 25 → keratan sulfate I, degradation product 26 + N-acetylglucosamine  (lysosome)
   Genes: HEXB or HEXD or HEXA Closed in the default model.

28. MAR07408, EC 3.1.6.4, 3.2.1.18, 3.2.1.23, 3.4.16.5
   H2O + keratan sulfate I, degradation product 26 → galactose + keratan sulfate I, degradation product 27  (lysosome)
   Genes: CTSA and GALNS and GLB1 and NEU1

29. MAR07409, EC 3.1.6.14
   H2O + keratan sulfate I, degradation product 27 → H+ + keratan sulfate I, degradation product 28 + sulfate  (lysosome)
   Genes: GNS Closed in the default model.

30. MAR07410, EC 3.2.1.52
   H2O + keratan sulfate I, degradation product 28 → keratan sulfate I, degradation product 29 + N-acetylglucosamine  (lysosome)
   Genes: HEXB or HEXD or HEXA Closed in the default model.

31. MAR07412, EC 3.1.6.4, 3.2.1.18, 3.2.1.23, 3.4.16.5
   H2O + keratan sulfate I, degradation product 29 → galactose + keratan sulfate I, degradation product 30  (lysosome)
   Genes: CTSA and GALNS and GLB1 and NEU1

32. MAR07413, EC 3.1.6.14
   H2O + keratan sulfate I, degradation product 30 → H+ + keratan sulfate I, degradation product 31 + sulfate  (lysosome)
   Genes: GNS Closed in the default model.

33. MAR07414, EC 3.2.1.52
   H2O + keratan sulfate I, degradation product 31 → keratan sulfate I, degradation product 32 + N-acetylglucosamine  (lysosome)
   Genes: HEXB or HEXD or HEXA Closed in the default model.

34. MAR07416, EC 3.1.6.4, 3.2.1.18, 3.2.1.23, 3.4.16.5
   H2O + keratan sulfate I, degradation product 32 → galactose + keratan sulfate I, degradation product 33  (lysosome)
   Genes: CTSA and GALNS and GLB1 and NEU1

35. MAR07417, EC 3.1.6.14
   H2O + keratan sulfate I, degradation product 33 → H+ + keratan sulfate I, degradation product 34 + sulfate  (lysosome)
   Genes: GNS Closed in the default model.

36. MAR07419, EC 3.2.1.52
   H2O + keratan sulfate I, degradation product 34 → keratan sulfate I, degradation product 35 + N-acetylglucosamine  (lysosome)
   Genes: HEXB or HEXD or HEXA Closed in the default model.

37. MAR07420, EC 3.1.6.4, 3.2.1.18, 3.2.1.23, 3.4.16.5
   H2O + keratan sulfate I, degradation product 35 → galactose + keratan sulfate I, degradation product 36  (lysosome)
   Genes: CTSA and GALNS and GLB1 and NEU1

38. MAR07421, EC 3.1.6.14
   H2O + keratan sulfate I, degradation product 36 → H+ + keratan sulfate I, degradation product 37 + sulfate  (lysosome)
   Genes: GNS Closed in the default model.

39. MAR07422, EC 3.2.1.52
   H2O + keratan sulfate I, degradation product 37 → keratan sulfate I, degradation product 38 + N-acetylglucosamine  (lysosome)
   Genes: HEXB or HEXD or HEXA Closed in the default model.

40. MAR07424, EC 3.1.6.4, 3.2.1.18, 3.2.1.23, 3.4.16.5
   H2O + keratan sulfate I, degradation product 38 → galactose + keratan sulfate I, degradation product 39  (lysosome)
   Genes: CTSA and GALNS and GLB1 and NEU1

41. MAR07425, EC 3.2.1.52
   H2O + keratan sulfate I, degradation product 39 → keratan sulfate I, degradation product 40 + N-acetylglucosamine  (lysosome)
   Genes: HEXB or HEXD or HEXA

42. MAR07426, EC 3.1.6.4, 3.2.1.18, 3.2.1.23, 3.4.16.5
   H2O + keratan sulfate I, degradation product 40 → galactose + keratan sulfate I, degradation product 41  (lysosome)
   Genes: CTSA and GALNS and GLB1 and NEU1

43. MAR07427, EC 3.2.1.52
   H2O + keratan sulfate I, degradation product 41 → (alpha-D-mannosyl)2-beta-D-mannosyl-N-acetylglucosamine + N-acetylglucosamine  (lysosome)
   Genes: HEXB or HEXD or HEXA

44. MAR07423, EC 3.2.1.52
   2 H2O + keratan sulfate I, degradation product 36 → H+ + keratan sulfate I, degradation product 38 + N-acetylglucosamine + sulfate  (lysosome)
   Genes: HEXB or HEXD or HEXA

45. MAR07418, EC 3.2.1.52
   2 H2O + keratan sulfate I, degradation product 33 → H+ + keratan sulfate I, degradation product 35 + N-acetylglucosamine + sulfate  (lysosome)
   Genes: HEXB or HEXD or HEXA

46. MAR07415, EC 3.2.1.52
   2 H2O + keratan sulfate I, degradation product 30 → H+ + keratan sulfate I, degradation product 32 + N-acetylglucosamine + sulfate  (lysosome)
   Genes: HEXB or HEXD or HEXA

47. MAR07411, EC 3.2.1.52
   2 H2O + keratan sulfate I, degradation product 27 → H+ + keratan sulfate I, degradation product 29 + N-acetylglucosamine + sulfate  (lysosome)
   Genes: HEXB or HEXD or HEXA

48. MAR07407, EC 3.2.1.52
   2 H2O + keratan sulfate I, degradation product 24 → H+ + keratan sulfate I, degradation product 26 + N-acetylglucosamine + sulfate  (lysosome)
   Genes: HEXB or HEXD or HEXA

49. MAR07403, EC 3.2.1.52
   2 H2O + keratan sulfate I, degradation product 21 → H+ + keratan sulfate I, degradation product 23 + N-acetylglucosamine + sulfate  (lysosome)
   Genes: HEXB or HEXD or HEXA

50. MAR07398, EC 3.2.1.52
   2 H2O + keratan sulfate I, degradation product 18 → H+ + keratan sulfate I, degradation product 20 + N-acetylglucosamine + sulfate  (lysosome)
   Genes: HEXB or HEXD or HEXA

51. MAR07395, EC 3.2.1.52
   2 H2O + keratan sulfate I, degradation product 15 → H+ + keratan sulfate I, degradation product 17 + N-acetylglucosamine + sulfate  (lysosome)
   Genes: HEXB or HEXD or HEXA

52. MAR07391, EC 3.2.1.52
   2 H2O + keratan sulfate I, degradation product 12 → H+ + keratan sulfate I, degradation product 14 + N-acetylglucosamine + sulfate  (lysosome)
   Genes: HEXB or HEXD or HEXA

53. MAR07387, EC 3.2.1.52
   2 H2O + keratan sulfate I, degradation product 9 → H+ + keratan sulfate I, degradation product 11 + N-acetylglucosamine + sulfate  (lysosome)
   Genes: HEXB or HEXD or HEXA

54. MAR07382, EC 3.2.1.52
   3 H2O + keratan sulfate I, degradation product 6 → H+ + keratan sulfate I, degradation product 8 + 2 N-acetylglucosamine + sulfate  (lysosome)
   Genes: HEXB or HEXD or HEXA

55. MAR07455, EC 3.1.6.4, 3.2.1.18, 3.2.1.23, 3.4.16.5
   H2O + keratan sulfate II (core 2-linked) → keratan sulfate II (core 2-linked), degradation product 1 + N-acetylneuraminate  (lysosome)
   Genes: CTSA and GALNS and GLB1 and NEU1

56. MAR07456, EC 3.1.6.4, 3.2.1.18, 3.2.1.23, 3.4.16.5
   H2O + keratan sulfate II (core 2-linked), degradation product 1 → H+ + keratan sulfate II (core 2-linked), degradation product 2 + sulfate  (lysosome)
   Genes: CTSA and GALNS and GLB1 and NEU1

57. MAR07457, EC 3.1.6.4, 3.2.1.18, 3.2.1.23, 3.4.16.5
   2 H2O + keratan sulfate II (core 2-linked), degradation product 2 → 2 galactose + keratan sulfate II (core 2-linked), degradation product 3  (lysosome)
   Genes: CTSA and GALNS and GLB1 and NEU1

58. MAR07458, EC 3.1.6.14
   H2O + keratan sulfate II (core 2-linked), degradation product 3 → H+ + keratan sulfate II (core 2-linked), degradation product 4 + sulfate  (lysosome)
   Genes: GNS Closed in the default model.

59. MAR07460, EC 3.2.1.52
   H2O + keratan sulfate II (core 2-linked), degradation product 4 → keratan sulfate II (core 2-linked), degradation product 5 + N-acetylglucosamine  (lysosome)
   Genes: HEXB or HEXD or HEXA Closed in the default model.

60. MAR07461, EC 3.1.6.4, 3.2.1.18, 3.2.1.23, 3.4.16.5
   H2O + keratan sulfate II (core 2-linked), degradation product 5 → galactose + keratan sulfate II (core 2-linked), degradation product 6  (lysosome)
   Genes: CTSA and GALNS and GLB1 and NEU1

61. MAR07462, EC 3.2.1.52
   2 H2O + keratan sulfate II (core 2-linked), degradation product 6 → H+ + keratan sulfate II (core 2-linked), degradation product 8 + N-acetylglucosamine + sulfate  (lysosome)
   Genes: HEXB or HEXD or HEXA

62. MAR07465, EC 3.1.6.4, 3.2.1.18, 3.2.1.23, 3.4.16.5
   H2O + keratan sulfate II (core 2-linked), degradation product 8 → galactose + keratan sulfate II (core 2-linked), degradation product 9  (lysosome)
   Genes: CTSA and GALNS and GLB1 and NEU1

63. MAR07466, EC 3.2.1.52
   H2O + keratan sulfate II (core 2-linked), degradation product 9 → F1alpha + N-acetylglucosamine  (lysosome)
   Genes: HEXB or HEXD or HEXA

64. MAR07467, EC 3.1.6.4, 3.2.1.18, 3.2.1.23, 3.4.16.5
   F1alpha + H2O → core 6 + galactose  (lysosome)
   Genes: CTSA and GALNS and GLB1 and NEU1

65. MAR07468
   core 6 + H2O → N-acetylglucosamine + Tn-antigen  (lysosome)

66. MAR07469, EC 3.2.1.49
   H+ + Tn-antigen + UDP → [protein]-L-serine + UDP-N-acetyl-D-galactosamine  (lysosome)
   Genes: NAGA Closed in the default model.

67. N-Acetylgalactosaminidase, Alpha-, EC 3.2.1.49
   H+ + Tn-antigen + UDP → UDP-N-acetyl-D-galactosamine + Protein-Linked Serine Or Threonine Residue (O-Glycosylation Site)  (lysosome)
   Genes: NAGA
   Evidence: PMID 2174888, 2551294

68. MAR07463, EC 3.1.6.14
   H2O + keratan sulfate II (core 2-linked), degradation product 6 → H+ + keratan sulfate II (core 2-linked), degradation product 7 + sulfate  (lysosome)
   Genes: GNS Closed in the default model.

69. MAR07464, EC 3.2.1.52
   H2O + keratan sulfate II (core 2-linked), degradation product 7 → keratan sulfate II (core 2-linked), degradation product 8 + N-acetylglucosamine  (lysosome)
   Genes: HEXB or HEXD or HEXA Closed in the default model.

70. MAR07459, EC 3.2.1.52
   2 H2O + keratan sulfate II (core 2-linked), degradation product 3 → H+ + keratan sulfate II (core 2-linked), degradation product 5 + N-acetylglucosamine + sulfate  (lysosome)
   Genes: HEXB or HEXD or HEXA

71. MAR07484, EC 3.1.6.4, 3.2.1.18, 3.2.1.23, 3.4.16.5
   H2O + keratan sulfate II (core 4-linked) → keratan sulfate II (core 4-linked), degradation product 1 + N-acetylneuraminate  (lysosome)
   Genes: CTSA and GALNS and GLB1 and NEU1

72. MAR07485, EC 3.1.6.4, 3.2.1.18, 3.2.1.23, 3.4.16.5
   H2O + keratan sulfate II (core 4-linked), degradation product 1 → H+ + keratan sulfate II (core 4-linked), degradation product 2 + sulfate  (lysosome)
   Genes: CTSA and GALNS and GLB1 and NEU1

73. MAR07486, EC 3.1.6.4, 3.2.1.18, 3.2.1.23, 3.4.16.5
   2 H2O + keratan sulfate II (core 4-linked), degradation product 2 → 2 galactose + keratan sulfate II (core 4-linked), degradation product 3  (lysosome)
   Genes: CTSA and GALNS and GLB1 and NEU1

74. MAR07487, EC 3.1.6.14
   H2O + keratan sulfate II (core 4-linked), degradation product 3 → H+ + keratan sulfate II (core 4-linked), degradation product 4 + sulfate  (lysosome)
   Genes: GNS Closed in the default model.

75. MAR07489, EC 3.2.1.52
   2 H2O + keratan sulfate II (core 4-linked), degradation product 4 → keratan sulfate II (core 2-linked), degradation product 5 + 2 N-acetylglucosamine  (lysosome)
   Genes: HEXB or HEXD or HEXA Closed in the default model.

76. MAR07488, EC 3.2.1.52
   3 H2O + keratan sulfate II (core 4-linked), degradation product 3 → H+ + keratan sulfate II (core 2-linked), degradation product 5 + 2 N-acetylglucosamine + sulfate  (lysosome)
   Genes: HEXB or HEXD or HEXA

Genes: FUCA2, FUCA1, AGA, ENGASE, CTSA, GALNS, GLB1, NEU1, GNS, HEXB, HEXD, HEXA, NAGA

Subsystem: Keratan sulfate degradation